Model Exported from COBRA Toolbox (emilpaulitz/PCM): Biosynthesis of various nucleotide sugars
Organism: Arabidopsis thaliana
7 reactions and 17 genes.

- dTDP-4-oxo-6-deoxy-D-glucose => dTDP-4-dehydro-beta-L-rhamnose in the chloroplast. dTDP-4-dehydro-6-deoxy-alpha-D-glucose 3,5-epimerase; (EC 5.1.3.13), encoded by Potri.001G112000 or Potri.003G120000 or Potri.018G008800. Evidence and GPR from Uniprot or BRENDA
- NADPH + H+, proton + dTDP-4-dehydro-beta-L-rhamnose => NADP+ + dTDP-L-rhamnose in the chloroplast. dTDP-beta-L-rhamnose:NADP+ 4-oxidoreductase; (EC 1.1.1.133), encoded by Potri.001G112000 or Potri.003G120000 or Potri.018G008800. Evidence and GPR from Uniprot or BRENDA
- GDP-mannose => H2O, water + GDP-4-dehydro-6-deoxy-D-mannose in the chloroplast. GDP-alpha-D-mannose 4,6-hydro-lyase (GDP-4-dehydro-alpha-D-rhamnose-forming); (EC 4.2.1.47), encoded by Potri.005G116200 or Potri.007G013900. Evidence and GPR from Uniprot or BRENDA
- H2O, water + 2 NAD+ + UDP-Glucose => 2 NADH + UDP-glucuronate in the chloroplast. UDP-glucose:NAD+ 6-oxidoreductase (EC 1.1.1.22), encoded by Potri.008G094300 or Potri.010G159800 or Potri.017G092000 or Potri.004G118600. Evidence and GPR from Uniprot or BRENDA
- NADPH + H+, proton + GDP-4-dehydro-6-deoxy-D-mannose => NADP+ + GDP-L-fucose in the chloroplast. GDP-L-fucose:NADP+ 4-oxidoreductase (3,5-epimerizing) (EC 1.1.1.271), encoded by lcl_NC_003070.9_prot_NP_173229.1_3423. Imported from aragem model, gpr from Uniprot
- UDP-Glucose + 2 H+, proton => H2O, water + UDP-4-dehydro-6-deoxy-D-glucose in the chloroplast. UDP-glucose 4,6-hydro-lyase (UDP-4-dehydro-6-deoxy-D-glucose-forming) (EC 4.2.1.76), encoded by Potri.001G383500 or Potri.011G103700 or Potri.006G272700. Evidence and GPR from Uniprot or BRENDA
- Uridine triphosphate + H+, proton + N-Acetyl-alpha-D-glucosamine 1-phosphate => Diphosphate, Pyrophosphate + UDP-N-acetyl-alpha-D-glucosamine in the chloroplast. UTP:N-acetyl-alpha-D-glucosamine-1-phosphate uridylyltransferase (EC 2.7.7.23), encoded by Potri.001G159700 or Potri.003G074700 or Potri.002G077400 or Potri.005G183200. Evidence and GPR from Uniprot or BRENDA

Genes: lcl_NC_003070.9_prot_NP_173229.1_3423, Potri.001G112000, Potri.003G120000, Potri.018G008800, Potri.005G116200, Potri.007G013900, Potri.001G383500, Potri.011G103700, Potri.006G272700, Potri.008G094300, Potri.010G159800, Potri.017G092000, Potri.004G118600, Potri.001G159700, Potri.003G074700, Potri.002G077400, Potri.005G183200